One subsystem of KBase model GCF_000284255.1, a genome-scale metabolic model of Rubrivivax gelatinosus IL144: 17 reactions and 21 genes.
The model file names no subsystems; reactions are grouped by the subsystem or pathway that their identifiers have in BiGG, VMH, KEGG or MetaCyc, so a group may be only a fragment of its pathway.

1. (R)-Glycerate:NAD+ oxidoreductase, EC 1.1.1.60
   NAD + Glycerate <=> NADH + H+ + Tartronate semialdehyde  (cytosol)
   Genes: RGE_RS00370

2. hydroxypyruvate aldose-ketose-isomerase, EC 5.3.1.22
   Hydroxypyruvate <=> Tartronate semialdehyde  (cytosol)
   Genes: RGE_RS07230

3. (R)-Glycerate:NADP+ oxidoreductase, EC 1.1.1.60
   NADP + Glycerate <=> NADPH + H+ + Tartronate semialdehyde  (cytosol)
   Genes: RGE_RS00370

4. isocitrate glyoxylate-lyase (succinate-forming), EC 4.1.3.1
   Isocitrate <=> Succinate + Glyoxalate  (cytosol)
   Genes: RGE_RS12725

5. Glycolate:NADP+ oxidoreductase, EC 1.1.1.26, 1.1.1.79
   NADP + Glycolate <=> NADPH + Glyoxalate + H+  (cytosol)
   Genes: RGE_RS11475

6. Glycolate:NAD+ oxidoreductase, EC 1.1.1.26, 1.1.1.29, 1.1.99.14
   NAD + Glycolate <=> NADH + Glyoxalate + H+  (cytosol)
   Genes: RGE_RS11475

7. aldehyde dehydrogenase (glyoxylate, NAD)
   H2O + NAD + Glyoxalate <=> NADH + 2 H+ + Oxalate  (cytosol)
   Genes: RGE_RS03570 and RGE_RS12800 and RGE_RS17380

8. 4-hydroxy-2-oxoglutarate glyoxylate-lyase (pyruvate-forming), EC 4.1.3.16, 4.1.3.42
   4-Hydroxy-2-oxoglutarate <=> Pyruvate + Glyoxalate  (cytosol)
   Genes: RGE_RS16800

9. (R)-3-Hydroxybutanoyl-CoA:NADP+ oxidoreductase, EC 1.1.1.36
   NADP + (R)-3-Hydroxybutanoyl-CoA <=> NADPH + H+ + Acetoacetyl-CoA  (cytosol)
   Genes: RGE_RS11580

10. hydrogen-peroxide:hydrogen-peroxide oxidoreductase, EC 1.11.1.21, 1.11.1.6
   2 H2O2 => 2 H2O + O2  (cytosol)
   Genes: RGE_RS17210

11. tartrate dehydrogenase, EC 1.1.1.93
   NAD + Tartrate <=> NADH + H+ + Oxaloglycolate  (cytosol)
   Genes: RGE_RS19610

12. meso-Tartaric acid:NAD+ oxidoreductase, EC 1.1.1.93
   NAD + meso-Tartrate <=> NADH + H+ + Oxaloglycolate  (cytosol)
   Genes: RGE_RS19610

13. 10-Formyltetrahydrofolate amidohydrolase, EC 3.5.1.10
   H2O + 10-Formyltetrahydrofolate => Formate + H+ + Tetrahydrofolate  (cytosol)
   Genes: RGE_RS00770

14. Formate:NAD+ oxidoreductase, EC 1.17.1.9, 1.2.1.2
   NAD + Formate => NADH + CO2  (cytosol)
   Genes: (RGE_RS05625 and RGE_RS05620) or RGE_RS05610 or RGE_RS05615 or RGE_RS04145 or RGE_RS05630

15. 2-Phosphoglycolate phosphohydrolase, EC 3.1.3.18
   H2O + 2-Phosphoglycolate => Phosphate + Glycolate  (cytosol)
   Genes: RGE_RS17555 and RGE_RS01480

16. Glycolate:oxygen 2-oxidoreductase, EC 1.1.3.15
   O2 + Glycolate => H2O2 + Glyoxalate  (cytosol)
   Genes: RGE_RS00975

17. glycolaldehyde:NAD+ oxidoreductase, EC 1.2.1.21
   H2O + NAD + Glycolaldehyde => NADH + 2 H+ + Glycolate  (cytosol)

Subsystem: Glyoxylate and dicarboxylate metabolism